Bile acid metabolism in Lactobacillus salivarius HO66, ATCC 11741
Subsystem of AGORA 1.03 Lactobacillus salivarius HO66, ATCC 11741, a genome-scale metabolic model of Lactobacillus salivarius HO66, ATCC 11741. It holds 4 reactions and 1 gene.

reaction | equation | compartment | EC | gene rule | PMID
Glycochenodeoxycholate hydrolysis by bile salt hydrolase (EC 3.5.1.24) | glycochenodeoxycholate + H2O -> chenodeoxycholate + Glycine + H+ | extracellular space | - | 525364.3.peg.126 | -
Glycocholate hydrolysis by bile salt hydrolase (EC 3.5.1.24) | glycocholate + H2O -> Cholate + Glycine + H+ | extracellular space | - | 525364.3.peg.126 | -
Taurochenodeoxycholate hydrolysis by bile salt hydrolase (EC 3.5.1.24, EC 3.5.1.74) | H2O + taurochenodeoxycholate -> chenodeoxycholate + H+ + Taurine | extracellular space | - | 525364.3.peg.126 | -
Taurocholate hydrolysis by bile salt hydrolase (EC 3.5.1.24) | H2O + taurocholate -> Cholate + H+ + Taurine | extracellular space | - | 525364.3.peg.126 | -